B_wexlerae (DriesClose/Validation-PaRMMoSaHN): autoinducer AI-2 biosynthesis I
Organism: an organism or community that the file does not name
6 reactions and 2 genes.

1. S-Adenosyl-L-homocysteine homocysteinylribohydrolase, EC 3.2.2.9
   H2O + S-Adenosyl-homocysteine ⇌ Adenine + S-Ribosylhomocysteine  (cytosol)
   Genes: KMAKEL_06485
   KEGG R00194; MetaNetX MNXR95625

2. Methylthioadenosine methylthioribohydrolase, EC 3.2.2.9, 3.2.2.16
   H2O + 5-Methylthioadenosine ⇌ Adenine + 5-Methylthio-D-ribose  (cytosol)
   Genes: KMAKEL_06485
   KEGG R01401; MetaNetX MNXR101744

3. 5'-deoxyadenosine nuclosidase, EC 3.2.2.9
   H2O + 5'-Deoxyadenosine ⇌ Adenine + 5'-deoxyribose  (cytosol)
   Genes: KMAKEL_06485
   MetaNetX MNXR95069

4. 5'-deoxyadenosine nuclosidase, EC 3.2.2.9
   H2O + 5'-Deoxyadenosine ⇌ Adenine + 5-Deoxy-D-ribose  (cytosol)
   Genes: KMAKEL_06485
   MetaNetX MNXR95069

5. S-(5-deoxy-D-ribos-5-yl)-L-homocysteine homocysteine-lyase, EC 4.4.1.21, 3.13.1.2
   H2O + S-Ribosylhomocysteine ⇌ D-Ribose + Homocysteine  (cytosol)
   Genes: KMAKEL_00785

6. S-ribosylhomocysteine lyase, EC 4.4.1.21, 3.13.1.2
   S-Ribosylhomocysteine ⇌ Homocysteine + 4-5-dihydroxy-2-3-pentanedione  (cytosol)
   Genes: KMAKEL_00785
   KEGG R01291; MetaNetX MNXR104026